matlab (sysbiolux/ISB705MetabolicNetworkModeling): Transport, extracellular (part 19 of 22)
Organism: Homo sapiens
2652 reactions and 291 genes.

2258. Transport of 11-Cis-Eicosenoate, Active (CE2510ABCt)
   H2O [cytosol] + ATP [cytosol] + 11-Cis-Eicosenoate [extracellular space] => H+ [cytosol] + ADP [cytosol] + Orthophosphate [cytosol] + 11-Cis-Eicosenoate [cytosol]
   Genes: SLC27A1 or SLC27A2 or SLC27A3 or SLC27A4 or SLC27A5 or SLC27A6
   Evidence: PMID 16868315, 17901542, 17495600
   Note: fatty acid transport proteins mediate the uptake of long and very long chain fatty acids. These transport proteins are widely distributed and thought to possess fatty acid activating properties. May requires other proteins also.

2259. Transport of 11-Cis-Eicosenoate (CE2510t)
   H2O [cytosol] + ATP [cytosol] + 11-Cis-Eicosenoate [cytosol] => H+ [cytosol] + ADP [cytosol] + Orthophosphate [cytosol] + 11-Cis-Eicosenoate [extracellular space]
   Evidence: PMID 24653705, 9831619, 5555776, 23104810
   Note: ABC transport for very long chain fatty acids

2260. HMR 0292 (HMR_0292)
   11-Cis-Eicosenoate [extracellular space] => 11-Cis-Eicosenoate [cytosol]
   Genes: SLC27A6 or FABP3 or SLC27A1 or CD36 or SLC27A3 or FABP2 or FABP1 or FABP7 or FABP5 or SLC27A4 or FABP6 or FABP4 or FABP12 or FABP9

2261. HMR 0240 (HMR_0240)
   10Z-Heptadecenoic Acid [extracellular space] => 10Z-Heptadecenoic Acid [cytosol]
   Genes: SLC27A6 or FABP3 or SLC27A1 or CD36 or SLC27A3 or FABP2 or FABP1 or FABP7 or FABP5 or SLC27A4 or FABP6 or FABP4 or FABP12 or FABP9

2262. HMR 0243 (HMR_0243)
   H2O [cytosol] + ATP [cytosol] + 10Z-Heptadecenoic Acid [cytosol] => H+ [cytosol] + ADP [cytosol] + Orthophosphate [cytosol] + 10Z-Heptadecenoic Acid [extracellular space]
   Genes: ABCA1

2263. HMR 0428 (HMR_0428)
   11Z,14Z-Eicosadienoic Acid [extracellular space] => 11Z,14Z-Eicosadienoic Acid [cytosol]
   Genes: SLC27A6 or FABP3 or SLC27A1 or CD36 or SLC27A3 or FABP2 or FABP1 or FABP7 or FABP5 or SLC27A4 or FABP6 or FABP4 or FABP12 or FABP9

2264. HMR 0431 (HMR_0431)
   H2O [cytosol] + ATP [cytosol] + 11Z,14Z-Eicosadienoic Acid [cytosol] => H+ [cytosol] + ADP [cytosol] + Orthophosphate [cytosol] + 11Z,14Z-Eicosadienoic Acid [extracellular space]
   Genes: ABCA1

2265. HMR 0380 (HMR_0380)
   11Z,14Z,17Z-Eicosatrienoic Acid [extracellular space] => 11Z,14Z,17Z-Eicosatrienoic Acid [cytosol]
   Genes: SLC27A6 or FABP3 or SLC27A1 or CD36 or SLC27A3 or FABP2 or FABP1 or FABP7 or FABP5 or SLC27A4 or FABP6 or FABP4 or FABP12 or FABP9

2266. HMR 0383 (HMR_0383)
   H2O [cytosol] + ATP [cytosol] + 11Z,14Z,17Z-Eicosatrienoic Acid [cytosol] => H+ [cytosol] + ADP [cytosol] + Orthophosphate [cytosol] + 11Z,14Z,17Z-Eicosatrienoic Acid [extracellular space]
   Genes: ABCA1

2267. HMR 0288 (HMR_0288)
   13Z-Eicosenoic Acid [extracellular space] => 13Z-Eicosenoic Acid [cytosol]
   Genes: SLC27A6 or FABP3 or SLC27A1 or CD36 or SLC27A3 or FABP2 or FABP1 or FABP7 or FABP5 or SLC27A4 or FABP6 or FABP4 or FABP12 or FABP9

2268. HMR 0291 (HMR_0291)
   H2O [cytosol] + ATP [cytosol] + 13Z-Eicosenoic Acid [cytosol] => H+ [cytosol] + ADP [cytosol] + Orthophosphate [cytosol] + 13Z-Eicosenoic Acid [extracellular space]
   Genes: ABCA1

2269. HMR 0254 (HMR_0254)
   13Z-Octadecenoic Acid [extracellular space] => 13Z-Octadecenoic Acid [cytosol]
   Genes: SLC27A6 or FABP3 or SLC27A1 or CD36 or SLC27A3 or FABP2 or FABP1 or FABP7 or FABP5 or SLC27A4 or FABP6 or FABP4 or FABP12 or FABP9

2270. HMR 0257 (HMR_0257)
   H2O [cytosol] + ATP [cytosol] + 13Z-Octadecenoic Acid [cytosol] => H+ [cytosol] + ADP [cytosol] + Orthophosphate [cytosol] + 13Z-Octadecenoic Acid [extracellular space]
   Genes: ABCA1

2271. HMR 0432 (HMR_0432)
   13Z,16Z-Docosadienoic Acid [extracellular space] => 13Z,16Z-Docosadienoic Acid [cytosol]
   Genes: SLC27A6 or FABP3 or SLC27A1 or CD36 or SLC27A3 or FABP2 or FABP1 or FABP7 or FABP5 or SLC27A4 or FABP6 or FABP4 or FABP12 or FABP9

2272. HMR 0435 (HMR_0435)
   H2O [cytosol] + ATP [cytosol] + 13Z,16Z-Docosadienoic Acid [cytosol] => H+ [cytosol] + ADP [cytosol] + Orthophosphate [cytosol] + 13Z,16Z-Docosadienoic Acid [extracellular space]
   Genes: ABCA1

2273. HMR 0270 (HMR_0270)
   7Z-Octadecenoic Acid [extracellular space] => 7Z-Octadecenoic Acid [cytosol]
   Genes: SLC27A6 or FABP3 or SLC27A1 or CD36 or SLC27A3 or FABP2 or FABP1 or FABP7 or FABP5 or SLC27A4 or FABP6 or FABP4 or FABP12 or FABP9

2274. HMR 0273 (HMR_0273)
   H2O [cytosol] + ATP [cytosol] + 7Z-Octadecenoic Acid [cytosol] => H+ [cytosol] + ADP [cytosol] + Orthophosphate [cytosol] + 7Z-Octadecenoic Acid [extracellular space]
   Genes: ABCA1

2275. HMR 0203 (HMR_0203)
   7Z-Tetradecenoic Acid [extracellular space] => 7Z-Tetradecenoic Acid [cytosol]
   Genes: SLC27A6 or FABP3 or SLC27A1 or CD36 or SLC27A3 or FABP2 or FABP1 or FABP7 or FABP5 or SLC27A4 or FABP6 or FABP4 or FABP12 or FABP9

2276. HMR 0207 (HMR_0207)
   H2O [cytosol] + ATP [cytosol] + 7Z-Tetradecenoic Acid [cytosol] => H+ [cytosol] + ADP [cytosol] + Orthophosphate [cytosol] + 7Z-Tetradecenoic Acid [extracellular space]
   Genes: ABCA1

2277. HMR 0388 (HMR_0388)
   10Z,13Z,16Z,19Z-Docosatetraenoic Acid [extracellular space] => 10Z,13Z,16Z,19Z-Docosatetraenoic Acid [cytosol]
   Genes: SLC27A6 or FABP3 or SLC27A1 or CD36 or SLC27A3 or FABP2 or FABP1 or FABP7 or FABP5 or SLC27A4 or FABP6 or FABP4 or FABP12 or FABP9

2278. HMR 0391 (HMR_0391)
   H2O [cytosol] + ATP [cytosol] + 10Z,13Z,16Z,19Z-Docosatetraenoic Acid [cytosol] => H+ [cytosol] + ADP [cytosol] + Orthophosphate [cytosol] + 10Z,13Z,16Z,19Z-Docosatetraenoic Acid [extracellular space]
   Genes: ABCA1

2279. HMR 0436 (HMR_0436)
   10Z,13Z,16Z-Docosatriynoic Acid [extracellular space] => 10Z,13Z,16Z-Docosatriynoic Acid [cytosol]
   Genes: SLC27A6 or FABP3 or SLC27A1 or CD36 or SLC27A3 or FABP2 or FABP1 or FABP7 or FABP5 or SLC27A4 or FABP6 or FABP4 or FABP12 or FABP9

2280. HMR 0439 (HMR_0439)
   H2O [cytosol] + ATP [cytosol] + 10Z,13Z,16Z-Docosatriynoic Acid [cytosol] => H+ [cytosol] + ADP [cytosol] + Orthophosphate [cytosol] + 10Z,13Z,16Z-Docosatriynoic Acid [extracellular space]
   Genes: ABCA1

2281. HMR 0392 (HMR_0392)
   12Z,15Z,18Z,21Z-Tetracosatetraenoic Acid [extracellular space] => 12Z,15Z,18Z,21Z-Tetracosatetraenoic Acid [cytosol]
   Genes: SLC27A6 or FABP3 or SLC27A1 or CD36 or SLC27A3 or FABP2 or FABP1 or FABP7 or FABP5 or SLC27A4 or FABP6 or FABP4 or FABP12 or FABP9

2282. HMR 0395 (HMR_0395)
   H2O [cytosol] + ATP [cytosol] + 12Z,15Z,18Z,21Z-Tetracosatetraenoic Acid [cytosol] => H+ [cytosol] + ADP [cytosol] + Orthophosphate [cytosol] + 12Z,15Z,18Z,21Z-Tetracosatetraenoic Acid [extracellular space]
   Genes: ABCA1

2283. HMR 0384 (HMR_0384)
   13Z,16Z,19Z-Docosatrienoic Acid [extracellular space] => 13Z,16Z,19Z-Docosatrienoic Acid [cytosol]
   Genes: SLC27A6 or FABP3 or SLC27A1 or CD36 or SLC27A3 or FABP2 or FABP1 or FABP7 or FABP5 or SLC27A4 or FABP6 or FABP4 or FABP12 or FABP9

2284. HMR 0387 (HMR_0387)
   H2O [cytosol] + ATP [cytosol] + 13Z,16Z,19Z-Docosatrienoic Acid [cytosol] => H+ [cytosol] + ADP [cytosol] + Orthophosphate [cytosol] + 13Z,16Z,19Z-Docosatrienoic Acid [extracellular space]
   Genes: ABCA1

2285. HMR 0232 (HMR_0232)
   7Z-Hexadecenoic Acid [extracellular space] => 7Z-Hexadecenoic Acid [cytosol]
   Genes: SLC27A6 or FABP3 or SLC27A1 or CD36 or SLC27A3 or FABP2 or FABP1 or FABP7 or FABP5 or SLC27A4 or FABP6 or FABP4 or FABP12 or FABP9

2286. HMR 0235 (HMR_0235)
   H2O [cytosol] + ATP [cytosol] + 7Z-Hexadecenoic Acid [cytosol] => H+ [cytosol] + ADP [cytosol] + Orthophosphate [cytosol] + 7Z-Hexadecenoic Acid [extracellular space]
   Genes: ABCA1

2287. HMR 0300 (HMR_0300)
   8Z,11Z-Eicosadienoic Acid [extracellular space] => 8Z,11Z-Eicosadienoic Acid [cytosol]
   Genes: SLC27A6 or FABP3 or SLC27A1 or CD36 or SLC27A3 or FABP2 or FABP1 or FABP7 or FABP5 or SLC27A4 or FABP6 or FABP4 or FABP12 or FABP9

2288. HMR 0303 (HMR_0303)
   H2O [cytosol] + ATP [cytosol] + 8Z,11Z-Eicosadienoic Acid [cytosol] => H+ [cytosol] + ADP [cytosol] + Orthophosphate [cytosol] + 8Z,11Z-Eicosadienoic Acid [extracellular space]
   Genes: ABCA1

2289. HMR 0296 (HMR_0296)
   9Z-Eicosenoic Acid [extracellular space] => 9Z-Eicosenoic Acid [cytosol]
   Genes: SLC27A6 or FABP3 or SLC27A1 or CD36 or SLC27A3 or FABP2 or FABP1 or FABP7 or FABP5 or SLC27A4 or FABP6 or FABP4 or FABP12 or FABP9

2290. HMR 0299 (HMR_0299)
   H2O [cytosol] + ATP [cytosol] + 9Z-Eicosenoic Acid [cytosol] => H+ [cytosol] + ADP [cytosol] + Orthophosphate [cytosol] + 9Z-Eicosenoic Acid [extracellular space]
   Genes: ABCA1

2291. HMR 0244 (HMR_0244)
   9Z-Heptadecenoic Acid [extracellular space] => 9Z-Heptadecenoic Acid [cytosol]
   Genes: SLC27A6 or FABP3 or SLC27A1 or CD36 or SLC27A3 or FABP2 or FABP1 or FABP7 or FABP5 or SLC27A4 or FABP6 or FABP4 or FABP12 or FABP9

2292. HMR 0247 (HMR_0247)
   H2O [cytosol] + ATP [cytosol] + 9Z-Heptadecenoic Acid [cytosol] => H+ [cytosol] + ADP [cytosol] + Orthophosphate [cytosol] + 9Z-Heptadecenoic Acid [extracellular space]
   Genes: ABCA1

2293. HMR 0322 (HMR_0322)
   11Z-Docosenoic Acid [extracellular space] => 11Z-Docosenoic Acid [cytosol]
   Genes: SLC27A6 or FABP3 or SLC27A1 or CD36 or SLC27A3 or FABP2 or FABP1 or FABP7 or FABP5 or SLC27A4 or FABP6 or FABP4 or FABP12 or FABP9

2294. HMR 0325 (HMR_0325)
   H2O [cytosol] + ATP [cytosol] + 11Z-Docosenoic Acid [cytosol] => H+ [cytosol] + ADP [cytosol] + Orthophosphate [cytosol] + 11Z-Docosenoic Acid [extracellular space]
   Genes: ABCA1

2295. HMR 0308 (HMR_0308)
   Heneicosanoic Acid [extracellular space] => Heneicosanoic Acid [cytosol]
   Genes: SLC27A6 or FABP3 or SLC27A1 or CD36 or SLC27A3 or FABP2 or FABP1 or FABP7 or FABP5 or SLC27A4 or FABP6 or FABP4 or FABP12 or FABP9

2296. HMR 0311 (HMR_0311)
   H2O [cytosol] + ATP [cytosol] + Heneicosanoic Acid [cytosol] => H+ [cytosol] + ADP [cytosol] + Orthophosphate [cytosol] + Heneicosanoic Acid [extracellular space]
   Genes: ABCA1

2297. HMR 0304 (HMR_0304)
   5Z,8Z,11Z-Eicosatrienoic Acid [extracellular space] => 5Z,8Z,11Z-Eicosatrienoic Acid [cytosol]
   Genes: SLC27A6 or FABP3 or SLC27A1 or CD36 or SLC27A3 or FABP2 or FABP1 or FABP7 or FABP5 or SLC27A4 or FABP6 or FABP4 or FABP12 or FABP9

2298. HMR 0307 (HMR_0307)
   H2O [cytosol] + ATP [cytosol] + 5Z,8Z,11Z-Eicosatrienoic Acid [cytosol] => H+ [cytosol] + ADP [cytosol] + Orthophosphate [cytosol] + 5Z,8Z,11Z-Eicosatrienoic Acid [extracellular space]
   Genes: ABCA1

2299. HMR 0278 (HMR_0278)
   Nonadecanoic Acid [extracellular space] => Nonadecanoic Acid [cytosol]
   Genes: SLC27A6 or FABP3 or SLC27A1 or CD36 or SLC27A3 or FABP2 or FABP1 or FABP7 or FABP5 or SLC27A4 or FABP6 or FABP4 or FABP12 or FABP9

2300. HMR 0281 (HMR_0281)
   H2O [cytosol] + ATP [cytosol] + Nonadecanoic Acid [cytosol] => H+ [cytosol] + ADP [cytosol] + Orthophosphate [cytosol] + Nonadecanoic Acid [extracellular space]
   Genes: ABCA1

2301. HMR 0208 (HMR_0208)
   5Z-Tetradecenoic Acid [extracellular space] => 5Z-Tetradecenoic Acid [cytosol]
   Genes: SLC27A6 or FABP3 or SLC27A1 or CD36 or SLC27A3 or FABP2 or FABP1 or FABP7 or FABP5 or SLC27A4 or FABP6 or FABP4 or FABP12 or FABP9

2302. HMR 0211 (HMR_0211)
   H2O [cytosol] + ATP [cytosol] + 5Z-Tetradecenoic Acid [cytosol] => H+ [cytosol] + ADP [cytosol] + Orthophosphate [cytosol] + 5Z-Tetradecenoic Acid [extracellular space]
   Genes: ABCA1

2303. HMR 0326 (HMR_0326)
   Tricosanoic Acid [extracellular space] => Tricosanoic Acid [cytosol]
   Genes: SLC27A6 or FABP3 or SLC27A1 or CD36 or SLC27A3 or FABP2 or FABP1 or FABP7 or FABP5 or SLC27A4 or FABP6 or FABP4 or FABP12 or FABP9

2304. HMR 0329 (HMR_0329)
   H2O [cytosol] + ATP [cytosol] + Tricosanoic Acid [cytosol] => H+ [cytosol] + ADP [cytosol] + Orthophosphate [cytosol] + Tricosanoic Acid [extracellular space]
   Genes: ABCA1

2305. HMR 0191 (HMR_0191)
   Tridecanoic Acid [extracellular space] => Tridecanoic Acid [cytosol]
   Genes: SLC27A6 or FABP3 or SLC27A1 or CD36 or SLC27A3 or FABP2 or FABP1 or FABP7 or FABP5 or SLC27A4 or FABP6 or FABP4 or FABP12 or FABP9

2306. HMR 0194 (HMR_0194)
   H2O [cytosol] + ATP [cytosol] + Tridecanoic Acid [cytosol] => H+ [cytosol] + ADP [cytosol] + Orthophosphate [cytosol] + Tridecanoic Acid [extracellular space]
   Genes: ABCA1

2307. HMR 0344 (HMR_0344)
   17Z-Hexacosenoic Acid [extracellular space] => 17Z-Hexacosenoic Acid [cytosol]
   Genes: SLC27A6 or FABP3 or SLC27A1 or CD36 or SLC27A3 or FABP2 or FABP1 or FABP7 or FABP5 or SLC27A4 or FABP6 or FABP4 or FABP12 or FABP9

2308. HMR 0347 (HMR_0347)
   H2O [cytosol] + ATP [cytosol] + 17Z-Hexacosenoic Acid [cytosol] => H+ [cytosol] + ADP [cytosol] + Orthophosphate [cytosol] + 17Z-Hexacosenoic Acid [extracellular space]
   Genes: ABCA1

2309. Fatty Acid Transport via Diffusion (ADRNt)
   Adrenic Acid [extracellular space] <=> Adrenic Acid [cytosol]
   Evidence: PMID 11788354, 12864740

2310. Fatty Acid Electroneutral Transport (FATP6t)
   Sodium [cytosol] + Adrenic Acid [cytosol] <=> Sodium [extracellular space] + Adrenic Acid [extracellular space]
   Genes: SLC27A5 or SLC27A2
   Evidence: PMID 10479480, 12856180, 15522816
   Note: electroneutral transport NJ

2311. HMR 0415 (HMR_0415)
   H2O [cytosol] + ATP [cytosol] + Adrenic Acid [cytosol] => H+ [cytosol] + ADP [cytosol] + Orthophosphate [cytosol] + Adrenic Acid [extracellular space]
   Genes: ABCA1

2312. Fatty Acid Transport via Diffusion (ARACHt)
   Arachidic Acid [extracellular space] <=> Arachidic Acid [cytosol]
   Evidence: PMID 11788354, 12864740

2313. Fatty Acid Electroneutral Transport (FATP4t)
   Sodium [cytosol] + Arachidic Acid [cytosol] <=> Sodium [extracellular space] + Arachidic Acid [extracellular space]
   Genes: SLC27A5
   Evidence: PMID 10479480, 12856180, 15522816
   Note: electroneutral transport NJ

2314. Uptake of Arachidate (ARACHFATPc)
   ATP [cytosol] + CoA [cytosol] + Arachidic Acid [extracellular space] => AMP [cytosol] + Diphosphate [cytosol] + Arachidoyl Coenzyme A [cytosol]
   Evidence: PMID 10518211, 20086080, 12856180

2315. HMR 0287 (HMR_0287)
   H2O [cytosol] + ATP [cytosol] + Arachidic Acid [cytosol] => H+ [cytosol] + ADP [cytosol] + Orthophosphate [cytosol] + Arachidic Acid [extracellular space]
   Genes: ABCA1

2316. Fatty Acid Transport via Diffusion (CLPNDt)
   Docosapentaenoic Acid [extracellular space] <=> Docosapentaenoic Acid [cytosol]
   Evidence: PMID 11788354, 12864740

2317. HMR 0367 (HMR_0367)
   H2O [cytosol] + ATP [cytosol] + Docosapentaenoic Acid [cytosol] => H+ [cytosol] + ADP [cytosol] + Orthophosphate [cytosol] + Docosapentaenoic Acid [extracellular space]
   Genes: ABCA1

2318. Fatty Acid Transport via Diffusion (CRVNCtr)
   Cervonic Acid, C22:6 N-3 [extracellular space] <=> Cervonic Acid, C22:6 N-3 [cytosol]
   Evidence: PMID 11788354, 12864740

2319. Fatty Acid Electroneutral Transport (FATP7t)
   Sodium [cytosol] + Cervonic Acid, C22:6 N-3 [cytosol] <=> Sodium [extracellular space] + Cervonic Acid, C22:6 N-3 [extracellular space]
   Genes: SLC27A5 or SLC27A2
   Evidence: PMID 10479480, 12856180, 15522816
   Note: electroneutral transport NJ

2320. Transport of Docosahexaenoate (CE0328t)
   H2O [cytosol] + ATP [cytosol] + Cervonic Acid, C22:6 N-3 [cytosol] => H+ [cytosol] + ADP [cytosol] + Orthophosphate [cytosol] + Cervonic Acid, C22:6 N-3 [extracellular space]
   Evidence: PMID 24653705, 9831619, 5555776, 23104810
   Note: ABC transport for very long chain fatty acids

2321. Fatty Acid Transport via Diffusion (DCSPTN1t)
   (4Z,7Z,10Z,13Z,16Z)-Docosa-4,7,10,13,16-Pentaenoic Acid [extracellular space] <=> (4Z,7Z,10Z,13Z,16Z)-Docosa-4,7,10,13,16-Pentaenoic Acid [cytosol]
   Evidence: PMID 11788354, 12864740

2322. HMR 0427 (HMR_0427)
   H2O [cytosol] + ATP [cytosol] + (4Z,7Z,10Z,13Z,16Z)-Docosa-4,7,10,13,16-Pentaenoic Acid [cytosol] => H+ [cytosol] + ADP [cytosol] + Orthophosphate [cytosol] + (4Z,7Z,10Z,13Z,16Z)-Docosa-4,7,10,13,16-Pentaenoic Acid [extracellular space]
   Genes: ABCA1

2323. Fatty Acid Transport via Diffusion (DLNLCGt)
   Dihomo-Gamma-Linolenate [extracellular space] <=> Dihomo-Gamma-Linolenate [cytosol]
   Genes: SLC27A5
   Evidence: PMID 11788354, 12864740

2324. ATP-Binding Cassette (ABC) Tcdb:3.A.1.211.1 (r1525), EC 1.3.1.27
   H2O [cytosol] + ATP [cytosol] + Dihomo-Gamma-Linolenate [cytosol] => H+ [cytosol] + ADP [cytosol] + Orthophosphate [cytosol] + Dihomo-Gamma-Linolenate [extracellular space]
   Genes: ABCA1
   Evidence: PMID 16858612

2325. Transport of Omega-3-Arachidonic Acid (Diffusion) (EICOSTETt)
   Omega-3-Arachidonic Acid [extracellular space] <=> Omega-3-Arachidonic Acid [cytosol]
   Evidence: PMID 11788354, 12864740

2326. HMR 0359 (HMR_0359)
   H2O [cytosol] + ATP [cytosol] + Omega-3-Arachidonic Acid [cytosol] => H+ [cytosol] + ADP [cytosol] + Orthophosphate [cytosol] + Omega-3-Arachidonic Acid [extracellular space]
   Genes: ABCA1

2327. Fatty Acid Transport via Diffusion (ELAIDt)
   (9E)-Octadecenoic Acid [extracellular space] <=> (9E)-Octadecenoic Acid [cytosol]
   Genes: SLC27A2
   Evidence: PMID 11788354, 12864740

2328. ATP-Binding Cassette (ABC) Tcdb:3.A.1.211.1 (r1519), EC 1.3.3.6
   H2O [cytosol] + ATP [cytosol] + (9E)-Octadecenoic Acid [cytosol] => H+ [cytosol] + ADP [cytosol] + Orthophosphate [cytosol] + (9E)-Octadecenoic Acid [extracellular space]
   Genes: ABCA1
   Evidence: PMID 16858612

2329. Fatty Acid Electroneutral Transport (FATP1t)
   Sodium [cytosol] + Hexadecanoate (N-C16:0) [cytosol] <=> Sodium [extracellular space] + Hexadecanoate (N-C16:0) [extracellular space]
   Genes: SLC27A1 or SLC27A4 or SLC27A1 or SLC27A3
   Evidence: PMID 12856180, 15522816, 9878842
   Note: electroneutral transport NJ

2330. Fatty Acid Transport via Diffusion (HDCAtr)
   Hexadecanoate (N-C16:0) [extracellular space] <=> Hexadecanoate (N-C16:0) [cytosol]
   Genes: SLC27A5
   Evidence: PMID 11788354, 12864740

2331. ATP-Binding Cassette (ABC) Tcdb:3.A.1.211.1 (r1515), EC 1.3.3.6
   H2O [cytosol] + ATP [cytosol] + Hexadecanoate (N-C16:0) [cytosol] => H+ [cytosol] + ADP [cytosol] + Orthophosphate [cytosol] + Hexadecanoate (N-C16:0) [extracellular space]
   Genes: ABCA1
   Evidence: PMID 16858612

2332. Transport of Hexadecanoate (PALFATPtc), EC 6.2.1.3
   ATP [cytosol] + CoA [cytosol] + Hexadecanoate (N-C16:0) [extracellular space] => AMP [cytosol] + Diphosphate [cytosol] + Palmitoyl Coenzyme A (N-C16:0 Coenzyme A) [cytosol]
   Genes: SLC27A4
   Evidence: PMID 10518211, 20086080, 12856180
   Note: major intestinal fatty acid transport protein, may also act in co-ordination with acyl co-A synthetase. The transport is ATP driven, further the transporter itself has fatty acid activating enzymic properties (PMID: 12856180).

2333. Fatty Acid Transport via Diffusion (HEXCt)
   Cerotic Acid [extracellular space] <=> Cerotic Acid [cytosol]
   Evidence: PMID 11788354, 12864740

2334. HMR 0343 (HMR_0343)
   H2O [cytosol] + ATP [cytosol] + Cerotic Acid [cytosol] => H+ [cytosol] + ADP [cytosol] + Orthophosphate [cytosol] + Cerotic Acid [extracellular space]
   Genes: ABCA1

2335. Fatty Acid Transport via Diffusion (HPDCAt)
   Margaric Acid [extracellular space] <=> Margaric Acid [cytosol]

2336. HMR 0239 (HMR_0239)
   H2O [cytosol] + ATP [cytosol] + Margaric Acid [cytosol] => H+ [cytosol] + ADP [cytosol] + Orthophosphate [cytosol] + Margaric Acid [extracellular space]
   Genes: ABCA1

2337. Fatty Acid Electroneutral Transport (FATP8t)
   Sodium [cytosol] + Lignocerate [cytosol] <=> Sodium [extracellular space] + Lignocerate [extracellular space]
   Genes: SLC27A5 or SLC27A2
   Evidence: PMID 10479480, 12856180, 15522816
   Note: electroneutral transport NJ

2338. Fatty Acid Transport via Diffusion (LGNCt)
   Lignocerate [extracellular space] <=> Lignocerate [cytosol]
   Genes: SLC27A2
   Evidence: PMID 11788354, 12864740

2339. ATP-Binding Cassette (ABC) Tcdb:3.A.1.211.1 (r1522)
   H2O [cytosol] + ATP [cytosol] + Lignocerate [cytosol] => H+ [cytosol] + ADP [cytosol] + Orthophosphate [cytosol] + Lignocerate [extracellular space]
   Genes: ABCA1
   Evidence: PMID 16858612

2340. Lignocerate Transport by FATP (LGNCFATPtc)
   ATP [cytosol] + CoA [cytosol] + Lignocerate [extracellular space] => AMP [cytosol] + Diphosphate [cytosol] + Tetracosanoyl Coenzyme A [cytosol]
   Genes: SLC27A1 or SLC27A2

2341. Fatty Acid Transport via Diffusion (LNELDCt)
   Linoelaidic Acid (All Trans C18:2) [extracellular space] <=> Linoelaidic Acid (All Trans C18:2) [cytosol]
   Evidence: PMID 11788354, 12864740

2342. HMR 0277 (HMR_0277)
   H2O [cytosol] + ATP [cytosol] + Linoelaidic Acid (All Trans C18:2) [cytosol] => H+ [cytosol] + ADP [cytosol] + Orthophosphate [cytosol] + Linoelaidic Acid (All Trans C18:2) [extracellular space]
   Genes: ABCA1

2343. Linoleic Acid (N-C18:2) Transport in via Diffusion (LNLCt)
   Linoleate [extracellular space] <=> Linoleate [cytosol]
   Genes: SLC27A5
   Evidence: PMID 11788354, 12864740

2344. ATP-Binding Cassette (ABC) Tcdb:3.A.1.211.1 (r1518), EC 1.3.3.6
   H2O [cytosol] + ATP [cytosol] + Linoleate [cytosol] => H+ [cytosol] + ADP [cytosol] + Orthophosphate [cytosol] + Linoleate [extracellular space]
   Genes: ABCA1
   Evidence: PMID 16858612

2345. Uptake of Linoleic Acid (LINOFATPtc)
   ATP [cytosol] + CoA [cytosol] + Linoleate [extracellular space] => AMP [cytosol] + Diphosphate [cytosol] + Linoleic Coenzyme A [cytosol]
   Genes: SLC27A4
   Evidence: PMID 10518211, 20086080, 12856180
   Note: major intestinal fatty acid transport protein, may also act in co-ordination with acyl co-A synthetase. The transport is ATP driven, further the transporter itself has fatty acid activating enzymic properties (PMID: 12856180).

2346. Fatty Acid Transport via Diffusion (LNLNCAt)
   Alpha-Linolenate [extracellular space] <=> Alpha-Linolenate [cytosol]
   Genes: SLC27A5
   Evidence: PMID 11788354, 12864740

2347. ATP-Binding Cassette (ABC) Tcdb:3.A.1.211.1 (r1521)
   H2O [cytosol] + ATP [cytosol] + Alpha-Linolenate [cytosol] => H+ [cytosol] + ADP [cytosol] + Orthophosphate [cytosol] + Alpha-Linolenate [extracellular space]
   Genes: ABCA1
   Evidence: PMID 16858612

2348. HMR 0017 (HMR_0017), EC 6.2.1.3
   Smcfa-Blood-Pool => 0.125 Octanoate (N-C8:0) + 0.125 Decanoate (N-C10:0) + 0.125 Butyrate + 0.125 Nonanoic Acid + 0.125 Heptylic Acid + 0.125 Undecylic Acid + 0.125 Valeric Acid + 0.125 Caproic Acid  (extracellular space)

2349. HMR 0176 (HMR_0176)
   Nonanoic Acid [extracellular space] <=> Nonanoic Acid [cytosol]
   Genes: SLC27A6 or FABP3 or SLC27A1 or CD36 or SLC27A3 or FABP2 or FABP1 or FABP7 or FABP5 or SLC27A4 or FABP6 or FABP4 or FABP12 or FABP9

2350. HMR 0170 (HMR_0170)
   Heptylic Acid [extracellular space] <=> Heptylic Acid [cytosol]
   Genes: SLC27A6 or FABP3 or SLC27A1 or CD36 or SLC27A3 or FABP2 or FABP1 or FABP7 or FABP5 or SLC27A4 or FABP6 or FABP4 or FABP12 or FABP9

2351. HMR 0183 (HMR_0183)
   Undecylic Acid [extracellular space] <=> Undecylic Acid [cytosol]
   Genes: SLC27A6 or FABP3 or SLC27A1 or CD36 or SLC27A3 or FABP2 or FABP1 or FABP7 or FABP5 or SLC27A4 or FABP6 or FABP4 or FABP12 or FABP9

2352. HMR 0164 (HMR_0164)
   Valeric Acid [extracellular space] <=> Valeric Acid [cytosol]
   Genes: SLC27A6 or FABP3 or SLC27A1 or CD36 or SLC27A3 or FABP2 or FABP1 or FABP7 or FABP5 or SLC27A4 or FABP6 or FABP4 or FABP12 or FABP9

2353. HMR 0167 (HMR_0167)
   Caproic Acid [extracellular space] <=> Caproic Acid [cytosol]
   Genes: SLC27A6 or FABP3 or SLC27A1 or CD36 or SLC27A3 or FABP2 or FABP1 or FABP7 or FABP5 or SLC27A4 or FABP6 or FABP4 or FABP12 or FABP9

2354. Octanoate Transport via Diffusion (OCTAt)
   Octanoate (N-C8:0) [extracellular space] <=> Octanoate (N-C8:0) [cytosol]

2355. HMR 0019 (HMR_0019)
   Cholesterol Ester [extracellular space] => Cholesterol Ester [lysosome]
   Genes: SCARB1

2356. HMR 0317 (HMR_0317)
   H2O [cytosol] + ATP [cytosol] + Docosanoic Acid [cytosol] => H+ [cytosol] + ADP [cytosol] + Orthophosphate [cytosol] + Docosanoic Acid [extracellular space]
   Genes: ABCA1

2357. HMR 0321 (HMR_0321)
   H2O [cytosol] + ATP [cytosol] + 13-Docosenoate [cytosol] => H+ [cytosol] + ADP [cytosol] + Orthophosphate [cytosol] + 13-Docosenoate [extracellular space]
   Genes: ABCA1

2358. HMR 0770 (HMR_0770)
   D-Glucosyl-N-Acylsphingosine [cytosol] <=> D-Glucosyl-N-Acylsphingosine [extracellular space]
   Genes: GLTP

2359. Endocytosis of Glucosylceramide (GLUSIDEtg)
   H2O [Golgi apparatus] + ATP [Golgi apparatus] + D-Glucosyl-N-Acylsphingosine [extracellular space] => H+ [Golgi apparatus] + D-Glucosyl-N-Acylsphingosine [Golgi apparatus] + Orthophosphate [Golgi apparatus] + ADP [Golgi apparatus]

2360. Vesicle Transport of Glucosylceramide from Golgi to Extracellular (GLUSIDEte)
   D-Glucosyl-N-Acylsphingosine [Golgi apparatus] => D-Glucosyl-N-Acylsphingosine [extracellular space]

2361. Endocytosis of Glucosylceramide (GLUSIDEtl)
   H2O [lysosome] + ATP [lysosome] + D-Glucosyl-N-Acylsphingosine [extracellular space] => Orthophosphate [lysosome] + H+ [lysosome] + D-Glucosyl-N-Acylsphingosine [lysosome] + ADP [lysosome]

2362. HMR 1897 (HMR_1897)
   H2O [endoplasmic reticulum] + ATP [endoplasmic reticulum] + Mono(Glucosyluronic Acid)Bilirubin [endoplasmic reticulum] => ADP [endoplasmic reticulum] + Mono(Glucosyluronic Acid)Bilirubin [extracellular space] + H+ [endoplasmic reticulum] + Orthophosphate [endoplasmic reticulum]
   Genes: ABCC2 or ABCC1
   Evidence: PMID 16983557, 16847695

2363. HMR_4938
   3 Sodium [extracellular space] + Succinate [extracellular space] => 3 Sodium [cytosol] + Succinate [cytosol]
   Genes: SLC13A3
   Evidence: PMID 12739168, 12915942

2364. HMR_5996
   3 Sodium [extracellular space] + Citrate [extracellular space] => 3 Sodium [cytosol] + Citrate [cytosol]
   Genes: SLC7A6 or SLC13A3
   Evidence: PMID 12739168, 12915942

2365. HMR 6359 (HMR_6359)
   2 Sodium [extracellular space] + Deoxyguanosine [extracellular space] => 2 Sodium [cytosol] + Deoxyguanosine [cytosol]
   Genes: SLC28A3
   Evidence: PMID 12856181

2366. HMR 6362 (HMR_6362)
   2 Sodium [extracellular space] + Deoxyuridine [extracellular space] => 2 Sodium [cytosol] + Deoxyuridine [cytosol]
   Genes: SLC28A3
   Evidence: PMID 12856181

2367. HMR 6363 (HMR_6363)
   2 Sodium [extracellular space] + 2-Deoxyadenosine [extracellular space] => 2 Sodium [cytosol] + 2-Deoxyadenosine [cytosol]
   Genes: SLC28A3
   Evidence: PMID 12856181

2368. HMR 6364 (HMR_6364)
   2 Sodium [extracellular space] + Deoxycytidine [extracellular space] => 2 Sodium [cytosol] + Deoxycytidine [cytosol]
   Genes: SLC28A3
   Evidence: PMID 12856181

2369. HMR 6365 (HMR_6365)
   2 Sodium [extracellular space] + Deoxyinosine [extracellular space] => 2 Sodium [cytosol] + Deoxyinosine [cytosol]
   Genes: SLC28A3
   Evidence: PMID 12856181

2370. HMR 7898 (HMR_7898)
   Iinosine-5'-Triphosphate [cytosol] <=> Iinosine-5'-Triphosphate [extracellular space]

2371. HMR 7900 (HMR_7900)
   Deoxyinosine-5'-Triphosphate [cytosol] <=> Deoxyinosine-5'-Triphosphate [extracellular space]

2372. HMR 7906 (HMR_7906)
   Dihydroneopterin [cytosol] <=> Dihydroneopterin [extracellular space]

2373. HMR 8023 (HMR_8023)
   Peptidyl-L-Lysine [cytosol] <=> Peptidyl-L-Lysine [extracellular space]

2374. HMR 8056 (HMR_8056)
   Hydroxy Nifedipine [cytosol] <=> Hydroxy Nifedipine [extracellular space]

2375. HMR 8374 (HMR_8374)
   Chitin [cytosol] <=> Chitin [extracellular space]

2376. HMR 8567 (HMR_8567)
   Maltodecaose [cytosol] <=> Maltodecaose [extracellular space]

2377. HMR_8877
   2 Sodium [extracellular space] + D-Galactose [extracellular space] => 2 Sodium [cytosol] + D-Galactose [cytosol]
   Genes: SLC5A1

2378. HMR 9175 (HMR_9175)
   Itaconic Acid [cytosol] <=> Itaconic Acid [extracellular space]

2379. HMR 9184 (HMR_9184)
   Adenosine-5'-Diphosphate-D-Mannose [cytosol] <=> Adenosine-5'-Diphosphate-D-Mannose [extracellular space]

2380. HMR 9185 (HMR_9185)
   D-Ribulose [cytosol] <=> D-Ribulose [extracellular space]

2381. HMR 9187 (HMR_9187)
   D-Glucose 1,6-Bisphosphate [cytosol] <=> D-Glucose 1,6-Bisphosphate [extracellular space]

2382. HMR 9188 (HMR_9188)
   Hyodesoxycholic Acid [cytosol] <=> Hyodesoxycholic Acid [extracellular space]

2383. HMR 9189 (HMR_9189)
   Glycodeoxycholic Acid [cytosol] <=> Glycodeoxycholic Acid [extracellular space]

2384. HMR 9191 (HMR_9191)
   D-Serine [extracellular space] => D-Serine [cytosol]
   Genes: SLC7A10 or SLC3A2

2385. HMR 9608 (HMR_9608)
   2 Sodium [extracellular space] + Lipoate [extracellular space] => 2 Sodium [cytosol] + Lipoate [cytosol]
   Genes: SLC5A6

2386. Na+/succinate symporter (HMR_9610)
   Sodium [extracellular space] + Succinate [extracellular space] => Sodium [cytosol] + Succinate [cytosol]
   Genes: SLC13A2

2387. HMR 9619 (HMR_9619)
   H+ [extracellular space] + Creatinine [extracellular space] => H+ [cytosol] + Creatinine [cytosol]
   Genes: SLC47A1 or SLC47A2

2388. HMR 9621 (HMR_9621)
   Sodium [extracellular space] + Sulfotaurolithocholate [extracellular space] => Sodium [cytosol] + Sulfotaurolithocholate [cytosol]
   Genes: SLC10A6

2389. HMR 9635 (HMR_9635)
   Glycophosphatidylinositol (Gpi) Signal Sequence (C-Terminal Peptide) [cytosol] <=> Glycophosphatidylinositol (Gpi) Signal Sequence (C-Terminal Peptide) [extracellular space]

2390. HMR 9638 (HMR_9638)
   4-Aminobutanal [cytosol] <=> 4-Aminobutanal [extracellular space]

2391. HMR 9639 (HMR_9639)
   Alloxan [cytosol] <=> Alloxan [extracellular space]

2392. HMR 9640 (HMR_9640)
   Galactosyl Glucosyl Ceramide [cytosol] <=> Galactosyl Glucosyl Ceramide [extracellular space]

2393. Lactosylceramide Endocytosis (GALGLUSIDEtg2)
   Galactosyl Glucosyl Ceramide [extracellular space] => Galactosyl Glucosyl Ceramide [Golgi apparatus]

2394. Lactosylceramide Endocytosis (GALGLUSIDEtl2)
   Galactosyl Glucosyl Ceramide [extracellular space] => Galactosyl Glucosyl Ceramide [lysosome]

2395. HMR 9642 (HMR_9642)
   Adenosine-5'-Diphosphate-D-Ribose 2-Phosphate [cytosol] <=> Adenosine-5'-Diphosphate-D-Ribose 2-Phosphate [extracellular space]

2396. HMR 9644 (HMR_9644)
   (Gal)4 (Glc)1 (GlcNAc)3 (LFuc)2 (Cer)1 [cytosol] <=> (Gal)4 (Glc)1 (GlcNAc)3 (LFuc)2 (Cer)1 [extracellular space]

2397. HMR 9647 (HMR_9647)
   V3(Neuac)2-Gb5Cer ((Gal)3 (GalNAc)1 (Glc)1 (Neu5Ac)2 (Cer)1) [cytosol] <=> V3(Neuac)2-Gb5Cer ((Gal)3 (GalNAc)1 (Glc)1 (Neu5Ac)2 (Cer)1) [extracellular space]

2398. HMR 9648 (HMR_9648)
   ((N-Acetyl-D-Glucosaminyl)5-(Alpha-D-Mannosyl)2-Beta-D-Mannosyl-Diacetylchitobiosyl)-L-Asparagine (Protein) [cytosol] <=> ((N-Acetyl-D-Glucosaminyl)5-(Alpha-D-Mannosyl)2-Beta-D-Mannosyl-Diacetylchitobiosyl)-L-Asparagine (Protein) [extracellular space]

2399. HMR 9652 (HMR_9652)
   Homovanillate [cytosol] => Homovanillate [extracellular space]

2400. HMR 9656 (HMR_9656)
   4 Hydroxy Retinoic Acid [cytosol] <=> 4 Hydroxy Retinoic Acid [extracellular space]

2401. HMR 9657 (HMR_9657)
   2-Keto-3-Deoxy-D-Glycero-D-Galactononic Acid [cytosol] <=> 2-Keto-3-Deoxy-D-Glycero-D-Galactononic Acid [extracellular space]

2402. HMR 9658 (HMR_9658)
   M3Gacpail Prot Heparan Sulfate [cytosol] <=> M3Gacpail Prot Heparan Sulfate [extracellular space]

2403. HMR 9663 (HMR_9663)
   ({[(mannosyl),(phosphoethanolaminyl)]-dimannosyl},{phosphoethanolaminyl})-mannosyl-glucosaminyl-acylphosphatidylinositol-Protein (M4B) [cytosol] <=> ({[(mannosyl),(phosphoethanolaminyl)]-dimannosyl},{phosphoethanolaminyl})-mannosyl-glucosaminyl-acylphosphatidylinositol-Protein (M4B) [extracellular space]

2404. HMR 9720 (HMR_9720)
   Dolichol, Human Liver Homolog [cytosol] => Dolichol, Human Liver Homolog [extracellular space]

2405. Glucuronidated bile acid excretion (CA-24G) (CA24Gte)
   H2O [cytosol] + ATP [cytosol] + Cholic acid-24glucuronide, CA-24G [cytosol] => H+ [cytosol] + ADP [cytosol] + Orthophosphate [cytosol] + Cholic acid-24glucuronide, CA-24G [extracellular space]
   Genes: ABCC3 or ABCC3 or ABCC3 or ABCC2 or ABCG2
   Evidence: PMID 10529008, 25210150
   Note: Glucuronidated bile acids in the liver are readily excreted into urine and/or bile. Glucuronidated BAs in the ileocyte and colonocyte are exported across apical membrane by MRP2 or ABCG2 or across the basolateral membrane by MRP3. AH

2406. Glucuronidated Compound Transport (CA-24G) (CA24Gtr)
   Cholic acid-24glucuronide, CA-24G [cytosol] <=> Cholic acid-24glucuronide, CA-24G [endoplasmic reticulum]
   Note: Based on BILDGLCURtr on VMH, which transports similar compound. AH

2407. Glucuronidated bile acid excretion (CDCA-24G) (CDCA24Gte)
   H2O [cytosol] + ATP [cytosol] + Chenodeoxycholic acid-24glucuronide, CDCA-24G [cytosol] => H+ [cytosol] + ADP [cytosol] + Orthophosphate [cytosol] + Chenodeoxycholic acid-24glucuronide, CDCA-24G [extracellular space]
   Genes: ABCC3 or ABCB11 or ABCC3 or ABCC3 or ABCC2 or ABCG2
   Evidence: PMID 10529008, 25210150
   Note: Glucuronidated bile acids in the liver are readily excreted into urine and/or bile. Glucuronidated BAs in the ileocyte and colonocyte are exported across apical membrane by MRP2 or ABCG2 or across the basolateral membrane by MRP3. AH

2408. Glucuronidated Compound Transport (CDCA-24G) (CDCA24Gtr)
   Chenodeoxycholic acid-24glucuronide, CDCA-24G [cytosol] <=> Chenodeoxycholic acid-24glucuronide, CDCA-24G [endoplasmic reticulum]
   Note: Based on BILDGLCURtr on VMH, which transports similar compound. AH

2409. Glucuronidated bile acid excretion (CDCA-3G) (CDCA3Gte)
   H2O [cytosol] + ATP [cytosol] + Chenodeoxycholic acid-3glucuronide, CDCA-3G [cytosol] => H+ [cytosol] + ADP [cytosol] + Orthophosphate [cytosol] + Chenodeoxycholic acid-3glucuronide, CDCA-3G [extracellular space]
   Genes: ABCC3 or ABCB11 or ABCC3 or ABCC3 or ABCC2 or ABCG2
   Evidence: PMID 10529008, 25210150
   Note: Glucuronidated bile acids in the liver are readily excreted into urine and/or bile. Glucuronidated BAs in the ileocyte and colonocyte are exported across apical membrane by MRP2 or ABCG2 or across the basolateral membrane by MRP3. AH

2410. Glucuronidated Compound Transport (CDCA-3G) (CDCA3Gtr)
   Chenodeoxycholic acid-3glucuronide, CDCA-3G [cytosol] <=> Chenodeoxycholic acid-3glucuronide, CDCA-3G [endoplasmic reticulum]
   Note: Based on BILDGLCURtr on VMH, which transports similar compound. AH

2411. Glucuronidated bile acid excretion (DCA-24g) (DCA24Gte)
   H2O [cytosol] + ATP [cytosol] + Deoxycholic acid-24glucuronide, CDA-24G [cytosol] => H+ [cytosol] + ADP [cytosol] + Orthophosphate [cytosol] + Deoxycholic acid-24glucuronide, CDA-24G [extracellular space]
   Genes: ABCC3 or ABCB11 or ABCC3 or ABCC3 or ABCC2 or ABCG2
   Evidence: PMID 10529008, 25210150
   Note: Glucuronidated bile acids in the liver are readily excreted into urine and/or bile. Glucuronidated BAs in the ileocyte and colonocyte are exported across apical membrane by MRP2 or ABCG2 or across the basolateral membrane by MRP3. AH

2412. Glucuronidated Compound Transport (DCA-24g) (DCA24Gtr)
   Deoxycholic acid-24glucuronide, CDA-24G [cytosol] <=> Deoxycholic acid-24glucuronide, CDA-24G [endoplasmic reticulum]
   Note: Based on BILDGLCURtr on VMH, which transports similar compound. AH

2413. Glucuronidated bile acid excretion (DCA-3G) (DCA3Gte)
   H2O [cytosol] + ATP [cytosol] + Deoxycholic acid-3glucuronide, CDA-3G [cytosol] => H+ [cytosol] + ADP [cytosol] + Orthophosphate [cytosol] + Deoxycholic acid-3glucuronide, CDA-3G [extracellular space]
   Genes: ABCC3 or ABCB11 or ABCC3 or ABCC3 or ABCC2 or ABCG2
   Evidence: PMID 10529008, 25210150
   Note: Glucuronidated bile acids in the liver are readily excreted into urine and/or bile. Glucuronidated BAs in the ileocyte and colonocyte are exported across apical membrane by MRP2 or ABCG2 or across the basolateral membrane by MRP3. AH

2414. Glucuronidated Compound Transport (DCA-3G) (DCA3Gtr)
   Deoxycholic acid-3glucuronide, CDA-3G [cytosol] <=> Deoxycholic acid-3glucuronide, CDA-3G [endoplasmic reticulum]
   Note: Based on BILDGLCURtr on VMH, which transports similar compound. AH

2415. Glucuronidated bile acid excretion (HCA-24G) (HCA24Gte)
   H2O [cytosol] + ATP [cytosol] + Hyocholic acid-24glucuronide, HCA-24G [cytosol] => H+ [cytosol] + ADP [cytosol] + Orthophosphate [cytosol] + Hyocholic acid-24glucuronide, HCA-24G [extracellular space]
   Genes: ABCC3 or ABCB11 or ABCC3 or ABCC3 or ABCC2 or ABCG2
   Evidence: PMID 10529008, 25210150
   Note: Glucuronidated bile acids in the liver are readily excreted into urine and/or bile. Glucuronidated BAs in the ileocyte and colonocyte are exported across apical membrane by MRP2 or ABCG2 or across the basolateral membrane by MRP3. AH

2416. Glucuronidated Compound Transport (HCA-24G) (HCA24Gtr)
   Hyocholic acid-24glucuronide, HCA-24G [cytosol] <=> Hyocholic acid-24glucuronide, HCA-24G [endoplasmic reticulum]
   Note: Based on BILDGLCURtr on VMH, which transports similar compound. AH

2417. Glucuronidated bile acid excretion (HCA-6G) (HCA6Gte)
   H2O [cytosol] + ATP [cytosol] + Hyocholic acid-6glucuronide, HCA-6G [cytosol] => H+ [cytosol] + ADP [cytosol] + Orthophosphate [cytosol] + Hyocholic acid-6glucuronide, HCA-6G [extracellular space]
   Genes: ABCC3 or ABCB11 or ABCC3 or ABCC3 or ABCC2 or ABCG2
   Evidence: PMID 10529008, 25210150
   Note: Glucuronidated bile acids in the liver are readily excreted into urine and/or bile. Glucuronidated BAs in the ileocyte and colonocyte are exported across apical membrane by MRP2 or ABCG2 or across the basolateral membrane by MRP3. AH

2418. Glucuronidated Compound Transport (HCA-6G) (HCA6Gtr)
   Hyocholic acid-6glucuronide, HCA-6G [cytosol] <=> Hyocholic acid-6glucuronide, HCA-6G [endoplasmic reticulum]
   Note: Based on BILDGLCURtr on VMH, which transports similar compound. AH

2419. Glucuronidated bile acid excretion (HDCA-24G) (HDCA24Gte)
   H2O [cytosol] + ATP [cytosol] + Hyodeoxycholic acid-24glucuronide, HDCA-24G [cytosol] => H+ [cytosol] + ADP [cytosol] + Orthophosphate [cytosol] + Hyodeoxycholic acid-24glucuronide, HDCA-24G [extracellular space]
   Genes: ABCC3 or ABCB11 or ABCC3 or ABCC3 or ABCC2 or ABCG2
   Evidence: PMID 10529008, 25210150
   Note: Glucuronidated bile acids in the liver are readily excreted into urine and/or bile. Glucuronidated BAs in the ileocyte and colonocyte are exported across apical membrane by MRP2 or ABCG2 or across the basolateral membrane by MRP3. AH